Pathway: Degradation of aromatic compounds - Streptomyces sp. Sge12
KEGG pathway stsg01220
Organism: Streptomyces sp. Sge12 (Prokaryotes > Bacteria > Actinomycetota > Streptomyces)
Genes are placed on KEGG's reference pathway by orthology. The organism may not use every step.
Only part of this genome's gene assignments is listed here.
Class: Pathway map

## Reactions
  trans-Cinnamate => cis-3-(3-Carboxyethenyl)-3,5-cyclohexadiene-1,2-diol. trans-Cinnamate + Oxygen + NADH + H+ <=> cis-3-(3-Carboxyethenyl)-3,5-cyclohexadiene-1,2-diol + NAD+ (R06783, EC 1.14.12.19). Catalysed by 3-phenylpropionate/trans-cinnamate dioxygenase ferredoxin reductase component: B6R96_23885; 3-phenylpropionate/trans-cinnamate dioxygenase ferredoxin component: B6R96_26640.
  p-Tolualdehyde => Toluate. p-Tolualdehyde + NADP+ + H2O <=> Toluate + NADPH + H+ (R05289, EC 1.2.1.28). Catalysed by benzaldehyde dehydrogenase (NAD): B6R96_05160.
  2-Methylbenzaldehyde => o-Toluate. 2-Methylbenzaldehyde + NADP+ + H2O <=> o-Toluate + NADPH + H+ (R05663, EC 1.2.1.28). Catalysed by benzaldehyde dehydrogenase (NAD): B6R96_05160.
  3-Methylbenzaldehyde => m-Methylbenzoate. 3-Methylbenzaldehyde + NADP+ + H2O <=> m-Methylbenzoate + NADPH + H+ (R05664, EC 1.2.1.28). Catalysed by benzaldehyde dehydrogenase (NAD): B6R96_05160.
  5-Carboxymethyl-2-hydroxymuconate <=> 5-Carboxy-2-oxohept-3-enedioate (R04379, EC 5.3.3.10). Catalysed by 5-carboxymethyl-2-hydroxymuconate isomerase: B6R96_17360.
  Benzaldehyde => Benzoate. Benzaldehyde + NAD+ + H2O <=> Benzoate + NADH + H+ (R01419, EC 1.2.1.28). Catalysed by benzaldehyde dehydrogenase (NAD): B6R96_05160.
  3-Hydroxybenzaldehyde => 3-Hydroxybenzoate. 3-Hydroxybenzaldehyde + NAD+ + H2O <=> 3-Hydroxybenzoate + NADH + H+ (R07667, EC 1.2.1.28). Catalysed by benzaldehyde dehydrogenase (NAD): B6R96_05160.
  Phenylpropanoate => cis-3-(Carboxy-ethyl)-3,5-cyclo-hexadiene-1,2-diol. Phenylpropanoate + Oxygen + NADH + H+ <=> cis-3-(Carboxy-ethyl)-3,5-cyclo-hexadiene-1,2-diol + NAD+ (R06782, EC 1.14.12.19). Catalysed by 3-phenylpropionate/trans-cinnamate dioxygenase ferredoxin reductase component: B6R96_23885; 3-phenylpropionate/trans-cinnamate dioxygenase ferredoxin component: B6R96_26640.
